Glutathione metabolism in Treponema denticola ASLM
Subsystem of AGORA2 Treponema denticola ASLM, a genome-scale metabolic model of Treponema denticola ASLM, version 2.01. It holds 4 reactions and 3 genes.

1. Alanyl Aminopeptidase (Cys-Gly), EC 3.4.11.1, 3.4.11.2, 3.4.11.23, 3.4.13.-, 3.4.13.18
   L-cysteinylglycine + Water → L-cysteine + Glycine  (cytosol)
   Genes: HMPREF9729_RS12520 or HMPREF9729_RS05990 or HMPREF9729_RS01755

2. Gamma-Glutamylcysteine Synthetase, EC 6.3.2.2
   ATP + L-cysteine + L-glutamate → ADP + gamma-L-Glutamyl-L-cysteine + proton + hydrogenphosphate  (cytosol)

3. Glutathione Synthetase, EC 6.3.2.3
   ATP + gamma-L-Glutamyl-L-cysteine + Glycine → ADP + Reduced glutathione + proton + hydrogenphosphate  (cytosol)

4. Gamma-glutamyltransferase, EC 2.3.2.2
   L-cysteinylglycine + L-glutamate → Reduced glutathione + Water  (cytosol)